698957.3 (emmamglass/Gardnerella_Pangenome): Tyrosine metabolism
Organism: Gardnerella vaginalis 1500E
4 reactions and 4 genes.
The model file names no subsystems; reactions are grouped by the subsystem or pathway that their identifiers have in BiGG, VMH, KEGG or MetaCyc, so a group may be only a fragment of its pathway.
Gene identifiers with a prefix, such as gva:HMPREF0424_0254, appear to be sequence matches in KEGG and can belong to other species.

reaction | equation | compartment | EC | gene rule | PMID
3,4-Dihydroxyphenylglycolaldehyde Reductase | 3,4-Dihydroxymandelaldehyde + NADH + H+ ⇌ 3,4-Dihydroxyphenylethyleneglycol + NAD | cytosol | 1.1.1.1 | gva:HMPREF0424_0254 | -
3,4-Dihydroxy-L-Phenylalanine:Oxygen 4,5-Oxidoreductase (Recyclizing) | L-Dopa + O2 → 4-(L-Alanin-3-yl)-2-hydroxy-cis,cis-muconate 6-semialdehyde + H+ | cytosol | 1.13.11.-, 1.13.11.29 | mtv:RVBD_0781 | -
3-(4-Hydroxyphenyl)pyruvate keto-enol-isomerase | p-hydroxyphenylpyruvate → 4-Hydroxy-enol-phenylpyruvate | cytosol | 5.3.2.1 | tee:Tel_09965 | -
3-Fumarylpyruvate Fumarylhydrolase | 3-Fumarylpyruvate + H2O → Pyruvate + H+ + Fumarate | cytosol | 3.7.1.-, 3.7.1.20, 3.7.1.5 | gur:Gura_3666 | -